One subsystem of Model Exported from COBRA Toolbox (emilpaulitz/PCM), a genome-scale metabolic model of an organism or community that the file does not name: 4 reactions and 4 genes.

- UDP-6-sulfoquinovose [chloroplast] + [GL0201] DG(18:1(9Z)/16:0), prokaryotic [chloroplastMembrane] => Uridine diphosphate [chloroplast] + H+, proton [chloroplast] + [GL0501] SQDG(18:1(9Z)/16:0), prokaryotic [chloroplastMembrane]. sulfoquinovosyl transferase (EC 2.4.1.-), encoded by ATAre_2_5G10280.
- O2, oxygen [chloroplast] + 2 H+, proton [chloroplast] + 2 Reduced ferredoxin [chloroplast] + [GL0501] SQDG(18:1(9Z)/16:0), prokaryotic [chloroplastMembrane] => 2 H2O, water [chloroplast] + 2 Oxidized ferredoxin [chloroplast] + [GL0501] SQDG(18:2(9Z,12Z)/16:0), prokaryotic [chloroplastMembrane]. omega-6 fatty acid desaturase, chloroplastic (EC 1.14.19.23), encoded by ATAre_2_4G37760.
- O2, oxygen [chloroplast] + 2 H+, proton [chloroplast] + 2 Reduced ferredoxin [chloroplast] + [GL0501] SQDG(18:2(9Z,12Z)/16:0), prokaryotic [chloroplastMembrane] => 2 H2O, water [chloroplast] + 2 Oxidized ferredoxin [chloroplast] + [GL0501] SQDG(18:3(9Z,12Z,15Z)/16:0), prokaryotic [chloroplastMembrane]. sn-2 acyl-lipid omega-3 desaturase, chloroplastic (EC 1.14.19.35), encoded by ATAre_2_3G19980.
- O2, oxygen [chloroplast] + 2 H+, proton [chloroplast] + 2 Reduced ferredoxin [chloroplast] + [GL0501] SQDG(18:2(9Z,12Z)/16:0), prokaryotic [chloroplastMembrane] => 2 H2O, water [chloroplast] + 2 Oxidized ferredoxin [chloroplast] + [GL0501] SQDG(18:3(9Z,12Z,15Z)/16:0), prokaryotic [chloroplastMembrane]. sn-2 acyl-lipid omega-3 desaturase, chloroplastic (EC 1.14.19.35), encoded by ATAre_2_5G14340.

Genes: ATAre_2_4G37760, ATAre_2_3G19980, ATAre_2_5G14340, ATAre_2_5G10280

Subsystem: sulfolipid synthesis, prokaryotic pathway